beta-Alanine metabolism - Synechocystis sp. LKSZ1
KEGG pathway syns00410
Organism: Synechocystis sp. LKSZ1 (Prokaryotes > Bacteria > Cyanobacteriota > Synechocystis)
The steps and any description are KEGG's general ones. This genome's genes are matched to them by orthology.
Only part of this genome's gene assignments is listed here.
Class: Metabolism > Metabolism of other amino acids

Reactions:
* beta-Alanine => Pantothenate. ATP + (R)-Pantoate + beta-Alanine <=> AMP + Diphosphate + Pantothenate (R02473, EC 6.3.2.1). Catalysed by pantoate ligase / CMP/dCMP kinase: panC (OLK001_09320).
* 1,3-Diaminopropane => 3-Aminopropanal. 1,3-Diaminopropane + Oxygen + H2O <=> 3-Aminopropanal + Ammonia + Hydrogen peroxide (R03139, EC 1.4.3.21). Catalysed by primary-amine oxidase: tynA (OLK001_21330).
